One subsystem of eciCHO3595_unblocked (LewisLabUCSD/iCHO3K), a genome-scale metabolic model of an organism or community that the file does not name: 53 reactions and 24 genes.
The model file names no subsystems; reactions are grouped by the subsystem or pathway that their identifiers have in BiGG, VMH, KEGG or MetaCyc, so a group may be only a fragment of its pathway.

1. Glycolaldehyde dehydrogenase, EC 1.2.1.21
   h2o + NAD+ + glycolaldehyde → 2 H+ + NADH + glycolate c2h3o3  (cytosol)
   Genes: G_100768227 or G_100755596 or G_100761706 or G_100768654 or G_100757658 or G_100757371 or G_100768367 or G_100756509 or G_100758951 or G_100763332 or G_100772304 or G_100756470 or G_100751303

2. Formiminotetrahydrofolate Cyclodeaminase (Ec 4.3.1.4)
   2 H+ + 5-formiminotetrahydrofolate ⇌ ammonium + 5,10-methenyltetrahydrofolate  (cytosol)
   Genes: G_100754097

3. methenyltetrahydrofolate cyclohydrolase, EC 1.5.1.15, 3.5.4.9
   h2o + 5,10-methenyltetrahydrofolate ⇌ H+ + 10-formyltetrahydrofolate  (cytosol)
   Genes: G_100763862

4. folylpolyglutamate synthetase (10fthf)
   4 atp c10h12n5o13p3 + 4 l-glutamate(1-) + 10-formyltetrahydrofolate → 4 H+ + 4 phosphate + 4 adp c10h12n5o10p2 + 10-formyltetrahydrofolate-[glu](5)  (cytosol)
   Genes: G_100689022

5. folylpolyglutamate synthetase (10fthf)
   atp c10h12n5o13p3 + l-glutamate(1-) + 10-formyltetrahydrofolate-[glu](5) → H+ + phosphate + adp c10h12n5o10p2 + 10-formyltetrahydrofolate-[glu](6)  (cytosol)
   Genes: G_100689022

6. folylpolyglutamate synthetase (10fthf)
   atp c10h12n5o13p3 + l-glutamate(1-) + 10-formyltetrahydrofolate-[glu](6) → H+ + phosphate + adp c10h12n5o10p2 + 10-formyltetrahydrofolate-[glu](7)  (cytosol)
   Genes: G_100689022

7. formyltetrahydrofolate dehydrogenase, EC 1.5.1.6
   h2o + NADP+ + 10-formyltetrahydrofolate → H+ + co2 + NADPH + 5,6,7,8-tetrahydrofolate  (cytosol)
   Genes: G_100762089

8. folylpolyglutamate synthetase
   4 atp c10h12n5o13p3 + 4 l-glutamate(1-) + 5,6,7,8-tetrahydrofolate → 4 H+ + 4 phosphate + 4 adp c10h12n5o10p2 + pentaglutamyl folate (thf)  (cytosol)
   Genes: G_100689022

9. folylpolyglutamate synthetase
   atp c10h12n5o13p3 + l-glutamate(1-) + pentaglutamyl folate (thf) → H+ + phosphate + adp c10h12n5o10p2 + hexaglutamyl folate (thf)  (cytosol)
   Genes: G_100689022

10. folylpolyglutamate synthetase
   atp c10h12n5o13p3 + l-glutamate(1-) + hexaglutamyl folate (thf) → H+ + phosphate + adp c10h12n5o10p2 + heptaglutamyl folate (thf)  (cytosol)
   Genes: G_100689022

11. Formate-tetrahydrofolate ligase
   atp c10h12n5o13p3 + formate + 5,6,7,8-tetrahydrofolate → phosphate + adp c10h12n5o10p2 + 10-formyltetrahydrofolate  (cytosol)
   Genes: G_100763862

12. methylenetetrahydrofolate dehydrogenase (NADP), EC 1.5.1.5
   NADP+ + 5,10-methylenetetrahydrofolate ⇌ NADPH + 5,10-methenyltetrahydrofolate  (cytosol)
   Genes: G_100763862

13. methylenetetrahydrofolate dehydrogenase (NAD), EC 1.5.1.15
   NAD+ + 5,10-methylenetetrahydrofolate ⇌ NADH + 5,10-methenyltetrahydrofolate  (cytosol)
   Genes: G_100770086 or G_100767336 or G_100760811

14. folylpolyglutamate synthetase, mitochondrial
   4 l-glutamate(1-) + 4 atp c10h12n5o13p3 + 5,6,7,8-tetrahydrofolate → 4 H+ + 4 adp c10h12n5o10p2 + 4 phosphate + pentaglutamyl folate (thf)  (mitochondrion)
   Genes: G_100689022

15. folylpolyglutamate synthetase, mitochondrial
   l-glutamate(1-) + atp c10h12n5o13p3 + pentaglutamyl folate (thf) → H+ + adp c10h12n5o10p2 + phosphate + hexaglutamyl folate (thf)  (mitochondrion)
   Genes: G_100689022

16. folylpolyglutamate synthetase, mitochondrial
   l-glutamate(1-) + atp c10h12n5o13p3 + hexaglutamyl folate (thf) → H+ + adp c10h12n5o10p2 + phosphate + heptaglutamyl folate (thf)  (mitochondrion)
   Genes: G_100689022

17. 5-formethyltetrahydrofolate cyclo-ligase, EC 6.3.3.2
   atp c10h12n5o13p3 + 5-formyltetrahydrofolate → phosphate + adp c10h12n5o10p2 + 5,10-methenyltetrahydrofolate  (cytosol)
   Genes: G_100758328

18. Gamma-glutamyl hydrolase (10FTHF7GLU), extracellular
   h2o + 10-formyltetrahydrofolate-[glu](7) → l-glutamate(1-) + 10-formyltetrahydrofolate-[glu](6)  (extracellular space)
   Genes: G_100751581

19. Gamma-glutamyl hydrolase (10FTHF6GLU), extracellular
   h2o + 10-formyltetrahydrofolate-[glu](6) → l-glutamate(1-) + 10-formyltetrahydrofolate-[glu](5)  (extracellular space)
   Genes: G_100751581

20. Gamma-glutamyl hydrolase (10FTHF5GLU), extracellular
   4 h2o + 10-formyltetrahydrofolate-[glu](5) → 4 l-glutamate(1-) + 10-formyltetrahydrofolate  (extracellular space)
   Genes: G_100751581

21. Gamma-glutamyl hydrolase (10FTHF7GLU), lysosomal
   h2o + 10-formyltetrahydrofolate-[glu](7) → l-glutamate(1-) + 10-formyltetrahydrofolate-[glu](6)  (lysosome)
   Genes: G_100751581

22. Gamma-glutamyl hydrolase (10FTHF6GLU), lysosomal
   h2o + 10-formyltetrahydrofolate-[glu](6) → l-glutamate(1-) + 10-formyltetrahydrofolate-[glu](5)  (lysosome)
   Genes: G_100751581

23. Gamma-glutamyl hydrolase (10FTHF5GLU), lysosomal
   4 h2o + 10-formyltetrahydrofolate-[glu](5) → 4 l-glutamate(1-) + 10-formyltetrahydrofolate  (lysosome)
   Genes: G_100751581

24. Gamma-glutamyl hydrolase (7DHF), extracellular
   h2o + heptaglutamyl folate (dhf) → l-glutamate(1-) + haxglutamyl folate (dhf)  (extracellular space)
   Genes: G_100751581

25. Gamma-glutamyl hydrolase (6DHF), extracellular
   h2o + haxglutamyl folate (dhf) → l-glutamate(1-) + pentaglutamyl folate (dhf)  (extracellular space)
   Genes: G_100751581

26. Gamma-glutamyl hydrolase (5DHF), extracellular
   4 h2o + pentaglutamyl folate (dhf) → 4 l-glutamate(1-) + 7,8-dihydrofolate  (extracellular space)
   Genes: G_100751581

27. Gamma-glutamyl hydrolase (7DHF), lysosomal
   h2o + heptaglutamyl folate (dhf) → l-glutamate(1-) + haxglutamyl folate (dhf)  (lysosome)
   Genes: G_100751581

28. Gamma-glutamyl hydrolase (6DHF), lysosomal
   h2o + haxglutamyl folate (dhf) → l-glutamate(1-) + pentaglutamyl folate (dhf)  (lysosome)
   Genes: G_100751581

29. Gamma-glutamyl hydrolase (5DHF), lysosomal
   4 h2o + pentaglutamyl folate (dhf) → 4 l-glutamate(1-) + 7,8-dihydrofolate  (lysosome)
   Genes: G_100751581

30. Gamma-glutamyl hydrolase (7THF), extracellular
   h2o + heptaglutamyl folate (thf) → l-glutamate(1-) + hexaglutamyl folate (thf)  (extracellular space)
   Genes: G_100751581

31. Gamma-glutamyl hydrolase (6THF), extracellular
   h2o + hexaglutamyl folate (thf) → l-glutamate(1-) + pentaglutamyl folate (thf)  (extracellular space)
   Genes: G_100751581

32. Gamma-glutamyl hydrolase (5THF), extracellular
   4 h2o + pentaglutamyl folate (thf) → 4 l-glutamate(1-) + 5,6,7,8-tetrahydrofolate  (extracellular space)
   Genes: G_100751581

33. Gamma-glutamyl hydrolase (7THF), lysosomal
   h2o + heptaglutamyl folate (thf) → l-glutamate(1-) + hexaglutamyl folate (thf)  (lysosome)
   Genes: G_100751581

34. Gamma-glutamyl hydrolase (6THF), lysosomal
   h2o + hexaglutamyl folate (thf) → l-glutamate(1-) + pentaglutamyl folate (thf)  (lysosome)
   Genes: G_100751581

35. Gamma-glutamyl hydrolase (5THF), lysosomal
   4 h2o + pentaglutamyl folate (thf) → 4 l-glutamate(1-) + 5,6,7,8-tetrahydrofolate  (lysosome)
   Genes: G_100751581

36. 5-Formyltetrahydrofolate:L-Glutamate N-Formiminotransferase
   H+ + l-glutamate(1-) + 5-formyltetrahydrofolate → 5,6,7,8-tetrahydrofolate + n-formimidoyl-l-glutamate  (cytosol)
   Genes: G_100754097

37. methylenetetrahydrofolate dehydrogenase (NAD), mitochondrial, EC 1.5.1.15
   NAD+ + 5,10-methylenetetrahydrofolate ⇌ NADH + 5,10-methenyltetrahydrofolate  (mitochondrion)
   Genes: G_100770086 or G_100760811

38. methenyltetrahydrifikate cyclohydrolase, mitochondrial, EC 1.5.1.15, 3.5.4.9
   h2o + 5,10-methenyltetrahydrofolate ⇌ H+ + 10-formyltetrahydrofolate  (mitochondrion)
   Genes: G_100770086 or G_100767336 or G_100760811

39. folylpolyglutamate synthetase (10fthf), mitochondrial
   4 l-glutamate(1-) + 4 atp c10h12n5o13p3 + 10-formyltetrahydrofolate → 4 H+ + 4 adp c10h12n5o10p2 + 4 phosphate + 10-formyltetrahydrofolate-[glu](5)  (mitochondrion)
   Genes: G_100689022

40. folylpolyglutamate synthetase (10fthf), mitochondrial
   l-glutamate(1-) + atp c10h12n5o13p3 + 10-formyltetrahydrofolate-[glu](5) → H+ + adp c10h12n5o10p2 + phosphate + 10-formyltetrahydrofolate-[glu](6)  (mitochondrion)
   Genes: G_100689022

41. folylpolyglutamate synthetase (10fthf), mitochondrial
   l-glutamate(1-) + atp c10h12n5o13p3 + 10-formyltetrahydrofolate-[glu](6) → H+ + adp c10h12n5o10p2 + phosphate + 10-formyltetrahydrofolate-[glu](7)  (mitochondrion)
   Genes: G_100689022

42. methylenetetrahydrofolate dehydrogenase (NADP), mitochondrial, EC 1.5.1.5
   NADP+ + 5,10-methylenetetrahydrofolate ⇌ NADPH + 5,10-methenyltetrahydrofolate  (mitochondrion)
   Genes: G_100770086 or G_100767336 or G_100760811

43. Dihydrofolate:NADP+ oxidoreductase One carbon pool by folate / Folate biosynthesis EC:1.5.1.3
   NADPH + folate → NADP+ + 7,8-dihydrofolate  (mitochondrion)
   Genes: G_100689028

44. folylpolyglutamate synthetase (DHF), mitochondrial
   4 l-glutamate(1-) + 4 atp c10h12n5o13p3 + 7,8-dihydrofolate → 4 H+ + 4 adp c10h12n5o10p2 + 4 phosphate + pentaglutamyl folate (dhf)  (mitochondrion)
   Genes: G_100689022

45. folylpolyglutamate synthetase (DHF), mitochondrial
   l-glutamate(1-) + atp c10h12n5o13p3 + pentaglutamyl folate (dhf) → H+ + adp c10h12n5o10p2 + phosphate + haxglutamyl folate (dhf)  (mitochondrion)
   Genes: G_100689022

46. folylpolyglutamate synthetase (DHF), mitochondrial
   l-glutamate(1-) + atp c10h12n5o13p3 + haxglutamyl folate (dhf) → H+ + adp c10h12n5o10p2 + phosphate + heptaglutamyl folate (dhf)  (mitochondrion)
   Genes: G_100689022

47. folate reductase, EC 1.5.1.3
   NADPH + folate → NADP+ + 7,8-dihydrofolate  (cytosol)
   Genes: G_100689028

48. folylpolyglutamate synthetase (DHF)
   4 atp c10h12n5o13p3 + 4 l-glutamate(1-) + 7,8-dihydrofolate → 4 H+ + 4 phosphate + 4 adp c10h12n5o10p2 + pentaglutamyl folate (dhf)  (cytosol)
   Genes: G_100689022

49. folylpolyglutamate synthetase (DHF)
   atp c10h12n5o13p3 + l-glutamate(1-) + pentaglutamyl folate (dhf) → H+ + phosphate + adp c10h12n5o10p2 + haxglutamyl folate (dhf)  (cytosol)
   Genes: G_100689022

50. folylpolyglutamate synthetase (DHF)
   atp c10h12n5o13p3 + l-glutamate(1-) + haxglutamyl folate (dhf) → H+ + phosphate + adp c10h12n5o10p2 + heptaglutamyl folate (dhf)  (cytosol)
   Genes: G_100689022

51. Dihydrofolate:NAD+ oxidoreductase Folate biosynthesis EC:1.5.1.3
   NAD+ + 7,8-dihydrofolate ⇌ NADH + folate  (cytosol)
   Genes: G_100689028

52. 5,10-methylenetetrahydrofolatereductase (NADPH), EC 1.5.1.20
   2 H+ + NADPH + 5,10-methylenetetrahydrofolate → NADP+ + 5-methyltetrahydrofolate  (cytosol)
   Genes: G_100774930

53. 5-methyltetrahydrofolate:NAD+ oxidoreductase One carbon pool by folate / Methane metabolism EC:1.5.1.20
   NAD+ + 5-methyltetrahydrofolate ⇌ 2 H+ + NADH + 5,10-methylenetetrahydrofolate  (cytosol)
   Genes: G_100774930

Subsystem: Folate Metabolism